One subsystem of iML1515_NMN_heterolactic_anaerobic (SystemsBioinformatics/CatProductsAnalysis), a genome-scale metabolic model of Escherichia coli str. K-12 substr. MG1655: 29 reactions and 25 genes.
The model file names no subsystems; reactions are grouped by the subsystem or pathway that their identifiers have in BiGG, VMH, KEGG or MetaCyc, so a group may be only a fragment of its pathway.

1. Dihydroorotase, EC 3.5.2.3
   (S)-Dihydroorotate + H2O <-> N-Carbamoyl-L-aspartate + H+  (cytosol)
   Genes: pyrC [b1062]

2. Orotidine-5'-phosphate decarboxylase, EC 4.1.1.23
   H+ + Orotidine 5'-phosphate -> CO2 + UMP  (cytosol)
   Genes: pyrF [b1281]

3. Dihydroorotic acid (menaquinone-8)
   (S)-Dihydroorotate + Menaquinone 8 -> Menaquinol 8 + Orotate  (cytosol)
   Genes: pyrD [b0945]

4. Orotate phosphoribosyltransferase, EC 2.4.2.10
   Orotidine 5'-phosphate + Diphosphate <-> Orotate + 5-Phospho-alpha-D-ribose 1-diphosphate  (cytosol)
   Genes: pyrE [b3642]

5. Glutamine phosphoribosyldiphosphate amidotransferase, EC 2.4.2.14
   L-Glutamine + H2O + 5-Phospho-alpha-D-ribose 1-diphosphate -> L-Glutamate + Diphosphate + 5-Phospho-beta-D-ribosylamine  (cytosol)
   Genes: purF [b2312]

6. Phosphoribosylglycinamide synthase, EC 6.3.4.13
   ATP + Glycine + 5-Phospho-beta-D-ribosylamine <-> ADP + N1-(5-Phospho-D-ribosyl)glycinamide + H+ + Phosphate  (cytosol)
   Genes: purD [b4005]

7. GAR transformylase-T, EC 2.1.2.-
   ATP + Formate + N1-(5-Phospho-D-ribosyl)glycinamide -> ADP + N2-Formyl-N1-(5-phospho-D-ribosyl)glycinamide + H+ + Phosphate  (cytosol)
   Genes: purT [b1849]

8. Phosphoribosylglycinamide formyltransferase, EC 2.1.2.2
   10-Formyltetrahydrofolate + N1-(5-Phospho-D-ribosyl)glycinamide <-> N2-Formyl-N1-(5-phospho-D-ribosyl)glycinamide + H+ + 5,6,7,8-Tetrahydrofolate  (cytosol)
   Genes: purN [b2500]

9. Phosphoribosylformylglycinamidine synthase, EC 6.3.5.3
   ATP + N2-Formyl-N1-(5-phospho-D-ribosyl)glycinamide + L-Glutamine + H2O -> ADP + 2-(Formamido)-N1-(5-phospho-D-ribosyl)acetamidine + L-Glutamate + H+ + Phosphate  (cytosol)
   Genes: purL [b2557]

10. Phosphoribosylaminoimidazole synthase, EC 6.3.3.1
   ATP + 2-(Formamido)-N1-(5-phospho-D-ribosyl)acetamidine -> ADP + 5-amino-1-(5-phospho-D-ribosyl)imidazole + 2 H+ + Phosphate  (cytosol)
   Genes: purM [b2499]

11. Phosphoribosylaminoimidazole carboxylase, EC 6.3.4.18
   5-amino-1-(5-phospho-D-ribosyl)imidazole + ATP + Bicarbonate -> 5-phosphoribosyl-5-carboxyaminoimidazole + ADP + H+ + Phosphate  (cytosol)
   Genes: purK [b0522]

12. Phosphoribosylaminoimidazole carboxylase (mutase rxn), EC 5.4.99.18
   5-amino-1-(5-phospho-D-ribosyl)imidazole-4-carboxylate <-> 5-phosphoribosyl-5-carboxyaminoimidazole  (cytosol)
   Genes: purE [b0523]

13. Phosphoribosylaminoimidazolecarboxamide formyltransferase, EC 2.1.2.3
   10-Formyltetrahydrofolate + 5-Amino-1-(5-Phospho-D-ribosyl)imidazole-4-carboxamide <-> 5-Formamido-1-(5-phospho-D-ribosyl)imidazole-4-carboxamide + 5,6,7,8-Tetrahydrofolate  (cytosol)
   Genes: purH [b4006]

14. IMP cyclohydrolase, EC 2.1.2.3, 3.5.4.10
   H2O + IMP <-> 5-Formamido-1-(5-phospho-D-ribosyl)imidazole-4-carboxamide  (cytosol)
   Genes: purH [b4006]

15. Dihydoorotic acid dehydrogenase (quinone8)
   (S)-Dihydroorotate + Ubiquinone-8 -> Orotate + Ubiquinol-8  (cytosol)
   Genes: pyrD [b0945]

16. CTP synthase (glutamine), EC 6.3.4.2
   ATP + L-Glutamine + H2O + UTP -> ADP + CTP + L-Glutamate + 2 H+ + Phosphate  (cytosol)
   Genes: pyrG [b2780]

17. Aspartate carbamoyltransferase, EC 2.1.3.2
   L-Aspartate + Carbamoyl phosphate -> N-Carbamoyl-L-aspartate + H+ + Phosphate  (cytosol)
   Genes: (pyrI [b4244] and pyrB [b4245]) or pyrB [b4245]

18. Phosphoribosylaminoimidazolesuccinocarboxamide synthase, EC 6.3.2.6
   5-amino-1-(5-phospho-D-ribosyl)imidazole-4-carboxylate + L-Aspartate + ATP -> (S)-2-[5-Amino-1-(5-phospho-D-ribosyl)imidazole-4-carboxamido]succinate + ADP + H+ + Phosphate  (cytosol)
   Genes: purC [b2476]

19. Adenylosuccinate lyase, EC 4.3.2.2
   (S)-2-[5-Amino-1-(5-phospho-D-ribosyl)imidazole-4-carboxamido]succinate <-> 5-Amino-1-(5-Phospho-D-ribosyl)imidazole-4-carboxamide + Fumarate  (cytosol)
   Genes: purB [b1131]

20. Adenylsuccinate lyase, EC 4.3.2.2
   N6-(1,2-Dicarboxyethyl)-AMP <-> AMP + Fumarate  (cytosol)
   Genes: purB [b1131]

21. Fumarate dependent DHORD, EC 1.3.98.1
   (S)-Dihydroorotate + Fumarate -> Orotate + Succinate  (cytosol)

22. YUMP synthetase
   Alpha-D-Ribose 5-phosphate + Uracil <-> H2O + Pseudouridine 5 phosphate  (cytosol)
   Genes: psuG [b2165]

23. Pseudouridine kinase
   ATP + Pseudouridine -> ADP + H+ + Pseudouridine 5 phosphate  (cytosol)
   Genes: psuK [b2166]

24. Purine Nucleoside Phorphoramidase
   GMP-N-?-(N-?-acetyl lysine methyl ester) 5'-phosphoramidate + H2O -> GMP + N-?-acetyl lysine methyl ester  (cytosol)
   Genes: hinT [b1103]

25. GMP reductase, EC 1.7.1.7
   GMP + 2 H+ + NADPH -> IMP + NADP+ + Ammonium  (cytosol)
   Genes: guaC [b0104]

26. IMP dehydrogenase, EC 1.1.1.205
   H2O + IMP + NAD+ -> H+ + NADH + Xanthosine 5'-phosphate  (cytosol)
   Genes: guaB [b2508]

27. GMP synthase, EC 6.3.5.2
   ATP + L-Glutamine + H2O + Xanthosine 5'-phosphate -> AMP + L-Glutamate + GMP + 2 H+ + Diphosphate  (cytosol)
   Genes: guaA [b2507]

28. GMP synthase, EC 6.3.5.2
   ATP + Ammonium + Xanthosine 5'-phosphate -> AMP + GMP + 2 H+ + Diphosphate  (cytosol)
   Genes: guaA [b2507]

29. Adenylosuccinate synthase, EC 6.3.4.4
   L-Aspartate + GTP + IMP -> N6-(1,2-Dicarboxyethyl)-AMP + GDP + 2 H+ + Phosphate  (cytosol)
   Genes: purA [b4177]

Genes: pyrC, pyrF, pyrD, pyrE, purH, guaB, purE, purB, pyrG, purA, pyrI, pyrB, guaA, purT, purF, guaC, purN, purD, purL, purK, purC, purM, psuG, psuK, hinT

Subsystem: Purine and Pyrimidine Biosynthesis